One subsystem of Rhodosporidium toruloides-GEM_v1.3.0 (ranaabarghout/kinGEMs), a genome-scale metabolic model of Rhodotorula toruloides NP11: 35 reactions and 20 genes.
The model file names no subsystems; reactions are grouped by the subsystem or pathway that their identifiers have in BiGG, VMH, KEGG or MetaCyc, so a group may be only a fragment of its pathway.

- 1-pyrroline-5-carboxylate + 2 H2O + NAD → H+ + L-glutamate + NADH in the mitochondrion. 1-pyrroline-5-carboxylate dehydrogenase (EC 1.2.1.88), encoded by RHTO_07378. Included by getModelFromHomology
- L-glutamate + oxaloacetate → 2-oxoglutarate + L-aspartate in the mitochondrion. aspartate transaminase (EC 2.6.1.1), encoded by RHTO_01027. Included by getModelFromHomology
- 2-oxoglutarate + erythro-4-hydroxy-L-glutamic acid → 4-hydroxy-2-oxoglutarate + L-glutamate in the mitochondrion. L-erythro-4-hydroxyglutamate:2-oxoglutarate aminotransferase (EC 2.6.1.1), encoded by RHTO_01027. Included by getModelFromHomology
- S-methyl-5-thio-alpha-D-ribose 1-phosphate → S-methyl-5-thio-D-ribulose 1-phosphate in the cytoplasm. 5-methylthioribose-1-phosphate isomerase, encoded by RHTO_04459. Included by getModelFromHomology
- S-methyl-5-thio-D-ribulose 1-phosphate → 5-(methylsulfanyl)-2,3-dioxopentyl phosphate + H2O in the cytoplasm. 5-methylthio-5-deoxy-D-ribulose 1-phosphate dehydratase, encoded by RHTO_00134. Included by getModelFromHomology
- H+ + S-adenosyl-L-methionine → CO2 + S-adenosylmethioninamine in the cytoplasm. adenosylmethionine decarboxylase (EC 4.1.1.50), encoded by RHTO_05506. Included by getModelFromHomology
- putrescine + S-adenosylmethioninamine → 5'-S-methyl-5'-thioadenosine + H+ + spermidine in the cytoplasm. spermidine synthase (EC 2.5.1.16), encoded by RHTO_04540. Included by getModelFromHomology
- S-adenosylmethioninamine + spermidine → 5'-S-methyl-5'-thioadenosine + H+ + spermine in the cytoplasm. spermine synthase (EC 2.5.1.22), encoded by RHTO_04540. Included by getModelFromHomology
- H2O + oxygen + spermine → 3-aminopropanal + hydrogen peroxide + spermidine in the cytoplasm. poylamine oxidase (EC 1.5.3.17), encoded by RHTO_05237. Identified from homology, manual curation
- acetaldehyde + H2O + NAD → acetate + 2 H+ + NADH in the mitochondrion. aldehyde dehydrogenase (acetylaldehyde, NAD) (EC 1.2.1.5), encoded by RHTO_02062 or RHTO_04310 or RHTO_04425 or RHTO_05838. Included by getModelFromHomology
- acetaldehyde + H2O + NADP(+) → acetate + 2 H+ + NADPH in the mitochondrion. aldehyde dehydrogenase (acetylaldehyde, NADP) (EC 1.2.1.5), encoded by RHTO_02062 or RHTO_04310 or RHTO_04425 or RHTO_05838. Included by getModelFromHomology
- H2O + indol-3-ylacetaldehyde + NAD → 2 H+ + indole-3-acetate + NADH in the mitochondrion. aldehyde dehydrogenase (indole-3-acetaldehyde, NAD) (EC 1.2.1.5), encoded by RHTO_02062 or RHTO_04310 or RHTO_04425 or RHTO_05838. Included by getModelFromHomology
- H2O + indol-3-ylacetaldehyde + NADP(+) → 2 H+ + indole-3-acetate + NADPH in the mitochondrion. aldehyde dehydrogenase (indole-3-acetaldehyde, NADP) (EC 1.2.1.5), encoded by RHTO_02062 or RHTO_04310 or RHTO_04425 or RHTO_05838. Included by getModelFromHomology
- 4-aminobutanal + H2O + NAD → gamma-aminobutyrate + 2 H+ + NADH in the mitochondrion. Aminobutyraldehyde dehydrogenase (EC 1.2.1.5), encoded by RHTO_02062 or RHTO_04310 or RHTO_04425 or RHTO_05838. Included by getModelFromHomology
- H2O + L-arginine → ornithine + urea in the cytoplasm. arginase (EC 3.5.3.1), encoded by RHTO_05160. Included by getModelFromHomology
- H+ + ornithine → CO2 + putrescine in the cytoplasm. ornithine decarboxylase (EC 4.1.1.17), encoded by RHTO_05034. Included by getModelFromHomology
- 2-oxoglutarate + ornithine → L-glutamate + L-glutamic 5-semialdehyde in the cytoplasm. ornithine transaminase (EC 2.6.1.13), encoded by RHTO_02358. Included by getModelFromHomology
- ATP + L-glutamate → ADP + L-gamma-glutamyl phosphate in the cytoplasm. glutamate 5-kinase (EC 2.7.2.11), encoded by RHTO_02811. Included by getModelFromHomology
- H+ + L-gamma-glutamyl phosphate + NADPH → L-glutamic 5-semialdehyde + NADP(+) + phosphate in the cytoplasm. glutamate-5-semialdehyde dehydrogenase (EC 1.2.1.41), encoded by RHTO_05993. Included by getModelFromHomology
- L-glutamic 5-semialdehyde → 1-pyrroline-5-carboxylate + H+ + H2O in the cytoplasm. L-glutamate 5-semialdehyde dehydratase, no gene assigned. Identified by MENECO to produce biomass components
- 1-pyrroline-5-carboxylate + 2 H+ + NADPH → L-proline + NADP(+) in the cytoplasm. pyrroline-5-carboxylate reductase (EC 1.5.1.2), encoded by RHTO_04419. Included by getModelFromHomology
- acetaldehyde + H2O + NADP(+) → acetate + 2 H+ + NADPH in the cytoplasm. aldehyde dehydrogenase (acetaldehyde, NADP) (EC 1.2.1.4), encoded by RHTO_04310 or RHTO_04425 or RHTO_05838. Included by getModelFromHomology
- H2O + indol-3-ylacetaldehyde + NADP(+) → 2 H+ + indole-3-acetate + NADPH in the cytoplasm. aldehyde dehydrogenase (indole-3-acetaldehyde, NADP) (EC 1.2.1.4), encoded by RHTO_04310 or RHTO_04425 or RHTO_05838. Included by getModelFromHomology
- 4-aminobutanal + H2O + NADP(+) → gamma-aminobutyrate + 2 H+ + NADPH in the cytoplasm. 4-Aminobutyraldehyde:NAD+ oxidoreductase (EC 1.2.1.3), encoded by RHTO0S_21e01882g. Included by getModelFromHomology
- 2-oxoglutarate + L-aspartate → L-glutamate + oxaloacetate in the cytoplasm. aspartate transaminase (EC 2.6.1.1), encoded by RHTO_00425. Included by getModelFromHomology
- cytosine + H+ + H2O → ammonium + uracil in the cytoplasm. cytosine deaminase (EC 3.5.4.1), encoded by RHTO_07998. Included by getModelFromHomology
- 1-pyrroline-3-hydroxy-5-carboxylic acid + 2 H2O + NAD → erythro-4-hydroxy-L-glutamic acid + H+ + NADH in the mitochondrion. L-1-pyrroline-3-hydroxy-5-carboxylate dehydrogenase (EC 1.2.1.88), encoded by RHTO_07378. Included by getModelFromHomology
- H2O + L-4-hydroxyglutamic semialdehyde + NAD → erythro-4-hydroxy-L-glutamic acid + 2 H+ + NADH in the mitochondrion. L-4-hydroxyglutamate semialdehyde dehydrogenase (EC 1.2.1.88), encoded by RHTO_07378. Included by getModelFromHomology
- 2-oxoglutarate + erythro-4-hydroxy-L-glutamic acid → 4-hydroxy-2-oxoglutarate + L-glutamate in the cytoplasm. L-erythro-4-hydroxyglutamate:2-oxoglutarate aminotransferase (EC 2.6.1.1), encoded by RHTO_00425. Included by getModelFromHomology
- 1-pyrroline-3-hydroxy-5-carboxylic acid + 2 H+ + NADPH → L-proline + NADP(+) in the cytoplasm. L-hydroxyproline reductase (NADP) (EC 1.5.1.2), encoded by RHTO_04419. Included by getModelFromHomology
- 4-aminobutanal + H2O + NAD → gamma-aminobutyrate + 2 H+ + NADH in the cytoplasm. 4-aminobutanal:NAD+ 1-oxidoreductase; 4-aminobutyraldehyde:NAD+ oxidoreductase (EC 1.2.1.3), encoded by RHTO0S_21e01882g. Included by getModelFromHomology
- H2O + NAD + N4-Acetylaminobutanal → 2 H+ + NADH + 4-Acetamidobutanoate in the cytoplasm. N4-Acetylaminobutanal:NAD+ oxidoreductase (EC 1.2.1.3), encoded by RHTO0S_21e01882g. Included by getModelFromHomology
- 2-oxoglutarate + L-aspartate → L-glutamate + oxaloacetate in the peroxisome. aspartate transaminase (EC 2.6.1.1), encoded by RHTO_00425. Included by getModelFromHomology
- 3-(4-hydroxyphenyl)pyruvate + L-glutamate → 2-oxoglutarate + L-tyrosine in the peroxisome. tyrosine transaminase (EC 2.6.1.1), encoded by RHTO_00425. Included by getModelFromHomology
- 2-oxoglutarate + erythro-4-hydroxy-L-glutamic acid → 4-hydroxy-2-oxoglutarate + L-glutamate in the peroxisome. L-erythro-4-hydroxyglutamate:2-oxoglutarate aminotransferase (EC 2.6.1.1), encoded by RHTO_00425. Included by getModelFromHomology

Subsystem: Arginine and proline metabolism